AGORA2 Bacteroides fragilis CL05T12C13: Zeatin biosynthesis
Organism: Bacteroides fragilis CL05T12C13
3 reactions and 3 genes.

1. 2-Isopentenyl-diphosphate:ATP delta2-isopentenyltransferase
   ATP + Dimethylallyl diphosphate + H+ <=> Isopentenyladenosine-5-triphosphate + Diphosphate  (cytosol)
   Genes: WP_005801626.1 or HMPREF1080_RS19200

2. 2-Isopentenyl-diphosphate:ADP delta2-isopentenyltransferase
   ADP + Dimethylallyl diphosphate + H+ <=> Isopnetenyladenosine-5-diphosphate + Diphosphate  (cytosol)
   Genes: HMPREF1080_RS19200 or WP_005801626.1

3. Thiazole tautomerase (TenI)
   2-[(2R,5Z)-2-Carboxy-4-methylthiazol-5(2H)-ylidene]ethyl phosphate <=> 4-Methyl-5-[2-(phosphonooxy)ethyl]-1,3-thiazole-2-carboxylate  (cytosol)
   Genes: 997881.3.4322_3.peg

Genes: WP_005801626.1, HMPREF1080_RS19200, 997881.3.4322_3.peg